Methylcitrate cycle in Ralstonia pseudosolanacearum GMI1000
Subsystem of Ralstonia solanacearum GMI1000 SEED model (ModelSEED/ProjectNotebooks), a genome-scale metabolic model of Ralstonia pseudosolanacearum GMI1000. It holds 6 reactions and 9 genes.

- Methylisocitrate <=> H2O + cis-2-Methylaconitate in the cytosol. (2S,3R)-3-Hydroxybutane-1,2,3-tricarboxylate hydro-lyase (EC 4.2.1.99), encoded by (peg.2003) or (peg.3772).
- 2-Methylcitrate <=> H2O + cis-2-Methylaconitate in the cytosol. 2-Hydroxybutane-1,2,3-tricarboxylate hydro-lyase (EC 4.2.1.79), encoded by (peg.2002) or (peg.3560).
- PPi + Propinol adenylate => ATP + H+ + Propionate in the cytosol. Propanoate:CoA ligase (AMP-forming) (EC 6.2.1.1), encoded by (peg.1952) or (peg.3477).
- Methylisocitrate <=> Pyruvate + Succinate in the cytosol. (2S,3R)-3-Hydroxybutane-1,2,3-tricarboxylate pyruvate-lyase (EC 4.1.3.30), encoded by (peg.2000) or (peg.3562).
- CoA + Propinol adenylate => AMP + Propionyl-CoA in the cytosol. Propinol adenylate:CoA ligase (AMP-forming) (EC 6.2.1.1), encoded by (peg.1952) or (peg.3477).
- H2O + Oxaloacetate + Propionyl-CoA => CoA + H+ + 2-Methylcitrate in the cytosol. 2-Methylcitrate oxaloacetate-lyase (EC 2.3.3.5), encoded by peg.3561.

Genes: peg.2003, peg.3772, peg.1952, peg.3477, peg.2000, peg.3562, peg.2002, peg.3560, peg.3561